One subsystem of Mus musculus (SchroederLabWSU/ecMMU1868-TPS), a genome-scale metabolic model of Mus musculus: 335 reactions and 26 genes (part 3 of 4).

- ATP [cytoplasm] + H2O [cytoplasm] + 0.271337 prot_A0A0A6YVU0 [cytoplasm] + 0.136144 prot_A0A0N4SVE1 [cytoplasm] + 0.0597058 prot_A0A2I3BQD9 [cytoplasm] + 0.270236 prot_B0LAC8 [cytoplasm] + 0.138379 prot_D3YZ23 [cytoplasm] + 0.473259 prot_P57746 [cytoplasm] + 0.229364 prot_Q8BMC1 [cytoplasm] + 0.43886 prot_Q9D593 [cytoplasm] → ADP [cytoplasm] + H+ [lysosome] + Orthophosphate [cytoplasm]. V-Type ATPase, H+ Transporting, Lysosomal, encoded by Atp6v1d and Atp6v1h and Atp6v1f and Atp6v1g3 and Atp6v1e2 and Atp6v1a and Atp6v1b2 and Atp6v1c1.
- ATP [cytoplasm] + H2O [cytoplasm] + 1.58785 prot_A0A0A6YVU0 [cytoplasm] + 0.796705 prot_A0A0N4SVE1 [cytoplasm] + 1.47138 prot_A0A0N4SW07 [cytoplasm] + 0.349394 prot_A0A2I3BQD9 [cytoplasm] + 1.5814 prot_B0LAC8 [cytoplasm] + 0.809787 prot_D3YZ23 [cytoplasm] + 2.76948 prot_P57746 [cytoplasm] + 1.34222 prot_Q8BMC1 [cytoplasm] → ADP [cytoplasm] + H+ [lysosome] + Orthophosphate [cytoplasm]. V-Type ATPase, H+ Transporting, Lysosomal, encoded by Atp6v1d and Atp6v1f and Atp6v1g3 and Atp6v1e1 and Atp6v1a and Atp6v1h and Atp6v1c1 and Atp6v1b2.
- ATP [cytoplasm] + H2O [cytoplasm] + 0.00308999 prot_A0A0A0MQI2 [cytoplasm] + 0.0196684 prot_A0A494BAP5 [cytoplasm] + 0.0273191 prot_P63082 [cytoplasm] + 0.0696647 prot_Q921S5 [cytoplasm] + 0.166712 prot_Q9Z1G4 [cytoplasm] → ADP [cytoplasm] + H+ [lysosome] + Orthophosphate [cytoplasm]. V-Type ATPase, H+ Transporting, Lysosomal, encoded by Atp6v0b and Atp6v0c and Atp6v0e and Atp6v0a1 and Atp6v0d1.
- ATP [cytoplasm] + H2O [cytoplasm] + 0.271337 prot_A0A0A6YVU0 [cytoplasm] + 0.136144 prot_A0A0N4SVE1 [cytoplasm] + 0.387562 prot_A0A0U1RNU9 [cytoplasm] + 0.0597058 prot_A0A2I3BQD9 [cytoplasm] + 0.138379 prot_D3YZ23 [cytoplasm] + 0.473259 prot_P57746 [cytoplasm] + 0.229364 prot_Q8BMC1 [cytoplasm] + 0.43886 prot_Q9D593 [cytoplasm] → ADP [cytoplasm] + H+ [lysosome] + Orthophosphate [cytoplasm]. V-Type ATPase, H+ Transporting, Lysosomal, encoded by Atp6v1d and Atp6v1h and Atp6v1f and Atp6v1b1 and Atp6v1e2 and Atp6v1g3 and Atp6v1c1 and Atp6v1a.
- ATP [cytoplasm] + H2O [cytoplasm] + 0.271337 prot_A0A0A6YVU0 [cytoplasm] + 0.136144 prot_A0A0N4SVE1 [cytoplasm] + 0.0597058 prot_A0A2I3BQD9 [cytoplasm] + 0.270236 prot_B0LAC8 [cytoplasm] + 0.138379 prot_D3YZ23 [cytoplasm] + 0.473259 prot_P57746 [cytoplasm] + 0.229364 prot_Q8BMC1 [cytoplasm] + 0.43886 prot_Q9D593 [cytoplasm] → ADP [cytoplasm] + H+ [lysosome] + Orthophosphate [cytoplasm]. V-Type ATPase, H+ Transporting, Lysosomal, encoded by Atp6v1d and Atp6v1f and Atp6v1e2 and Atp6v1g3 and Atp6v1h and Atp6v1c1 and Atp6v1a and Atp6v1b2.
- ATP [cytoplasm] + H2O [cytoplasm] + 0.271337 prot_A0A0A6YVU0 [cytoplasm] + 0.136144 prot_A0A0N4SVE1 [cytoplasm] + 0.387562 prot_A0A0U1RNU9 [cytoplasm] + 0.182904 prot_A0A1Y7VLG0 [cytoplasm] + 0.18162 prot_B0V2H4 [cytoplasm] + 0.138379 prot_D3YZ23 [cytoplasm] + 0.473259 prot_P57746 [cytoplasm] + 0.43886 prot_Q9D593 [cytoplasm] → ADP [cytoplasm] + H+ [lysosome] + Orthophosphate [cytoplasm]. V-Type ATPase, H+ Transporting, Lysosomal, encoded by Atp6v1d and Atp6v1f and Atp6v1c2 and Atp6v1g2 and Atp6v1b1 and Atp6v1e2 and Atp6v1h and Atp6v1a.
- ATP [cytoplasm] + H2O [cytoplasm] + 1.58785 prot_A0A0A6YVU0 [cytoplasm] + 0.796705 prot_A0A0N4SVE1 [cytoplasm] + 1.47138 prot_A0A0N4SW07 [cytoplasm] + 1.07034 prot_A0A1Y7VLG0 [cytoplasm] + 1.5814 prot_B0LAC8 [cytoplasm] + 0.809787 prot_D3YZ23 [cytoplasm] + 2.76948 prot_P57746 [cytoplasm] + 1.34222 prot_Q8BMC1 [cytoplasm] → ADP [cytoplasm] + H+ [lysosome] + Orthophosphate [cytoplasm]. V-Type ATPase, H+ Transporting, Lysosomal, encoded by Atp6v1d and Atp6v1h and Atp6v1f and Atp6v1g3 and Atp6v1e1 and Atp6v1c2 and Atp6v1a and Atp6v1b2.
- ATP [cytoplasm] + H2O [cytoplasm] + 0.271337 prot_A0A0A6YVU0 [cytoplasm] + 0.136144 prot_A0A0N4SVE1 [cytoplasm] + 0.182904 prot_A0A1Y7VLG0 [cytoplasm] + 0.270236 prot_B0LAC8 [cytoplasm] + 0.138379 prot_D3YZ23 [cytoplasm] + 0.473259 prot_P57746 [cytoplasm] + 0.228797 prot_Q3U7E0 [cytoplasm] + 0.43886 prot_Q9D593 [cytoplasm] → ADP [cytoplasm] + H+ [lysosome] + Orthophosphate [cytoplasm]. V-Type ATPase, H+ Transporting, Lysosomal, encoded by Atp6v1d and Atp6v1h and Atp6v1f and Atp6v1c2 and Atp6v1a and Atp6v1e2 and Atp6v1g1 and Atp6v1b2.
- ATP [cytoplasm] + H2O [cytoplasm] + 0.271337 prot_A0A0A6YVU0 [cytoplasm] + 0.136144 prot_A0A0N4SVE1 [cytoplasm] + 0.0597058 prot_A0A2I3BQD9 [cytoplasm] + 0.270236 prot_B0LAC8 [cytoplasm] + 0.18162 prot_B0V2H4 [cytoplasm] + 0.138379 prot_D3YZ23 [cytoplasm] + 0.473259 prot_P57746 [cytoplasm] + 0.43886 prot_Q9D593 [cytoplasm] → ADP [cytoplasm] + H+ [lysosome] + Orthophosphate [cytoplasm]. V-Type ATPase, H+ Transporting, Lysosomal, encoded by Atp6v1d and Atp6v1f and Atp6v1c1 and Atp6v1g2 and Atp6v1a and Atp6v1e2 and Atp6v1h and Atp6v1b2.
- ATP [cytoplasm] + H2O [cytoplasm] + 0.271337 prot_A0A0A6YVU0 [cytoplasm] + 0.136144 prot_A0A0N4SVE1 [cytoplasm] + 0.387562 prot_A0A0U1RNU9 [cytoplasm] + 0.0597058 prot_A0A2I3BQD9 [cytoplasm] + 0.138379 prot_D3YZ23 [cytoplasm] + 0.473259 prot_P57746 [cytoplasm] + 0.229364 prot_Q8BMC1 [cytoplasm] + 0.43886 prot_Q9D593 [cytoplasm] → ADP [cytoplasm] + H+ [lysosome] + Orthophosphate [cytoplasm]. V-Type ATPase, H+ Transporting, Lysosomal, encoded by Atp6v1d and Atp6v1f and Atp6v1g3 and Atp6v1b1 and Atp6v1e2 and Atp6v1h and Atp6v1c1 and Atp6v1a.
- ATP [cytoplasm] + H2O [cytoplasm] + 0.91529 prot_A0A0A6YVU0 [cytoplasm] + 0.459249 prot_A0A0N4SVE1 [cytoplasm] + 0.848156 prot_A0A0N4SW07 [cytoplasm] + 1.30735 prot_A0A0U1RNU9 [cytoplasm] + 0.201403 prot_A0A2I3BQD9 [cytoplasm] + 0.612651 prot_B0V2H4 [cytoplasm] + 0.46679 prot_D3YZ23 [cytoplasm] + 1.59643 prot_P57746 [cytoplasm] → ADP [cytoplasm] + H+ [lysosome] + Orthophosphate [cytoplasm]. V-Type ATPase, H+ Transporting, Lysosomal, encoded by Atp6v1d and Atp6v1h and Atp6v1f and Atp6v1e1 and Atp6v1g2 and Atp6v1b1 and Atp6v1a and Atp6v1c1.
- ATP [cytoplasm] + H2O [cytoplasm] + 1.58785 prot_A0A0A6YVU0 [cytoplasm] + 0.796705 prot_A0A0N4SVE1 [cytoplasm] + 1.47138 prot_A0A0N4SW07 [cytoplasm] + 1.07034 prot_A0A1Y7VLG0 [cytoplasm] + 1.5814 prot_B0LAC8 [cytoplasm] + 0.809787 prot_D3YZ23 [cytoplasm] + 2.76948 prot_P57746 [cytoplasm] + 1.34222 prot_Q8BMC1 [cytoplasm] → ADP [cytoplasm] + H+ [lysosome] + Orthophosphate [cytoplasm]. V-Type ATPase, H+ Transporting, Lysosomal, encoded by Atp6v1d and Atp6v1f and Atp6v1h and Atp6v1g3 and Atp6v1e1 and Atp6v1c2 and Atp6v1a and Atp6v1b2.
- ATP [cytoplasm] + H2O [cytoplasm] + 1.58785 prot_A0A0A6YVU0 [cytoplasm] + 0.796705 prot_A0A0N4SVE1 [cytoplasm] + 1.47138 prot_A0A0N4SW07 [cytoplasm] + 0.349394 prot_A0A2I3BQD9 [cytoplasm] + 1.5814 prot_B0LAC8 [cytoplasm] + 0.809787 prot_D3YZ23 [cytoplasm] + 2.76948 prot_P57746 [cytoplasm] + 1.34222 prot_Q8BMC1 [cytoplasm] → ADP [cytoplasm] + H+ [lysosome] + Orthophosphate [cytoplasm]. V-Type ATPase, H+ Transporting, Lysosomal, encoded by Atp6v1d and Atp6v1h and Atp6v1f and Atp6v1e1 and Atp6v1c1 and Atp6v1a and Atp6v1g3 and Atp6v1b2.
- ATP [cytoplasm] + H2O [cytoplasm] + 0.00308999 prot_A0A0A0MQI2 [cytoplasm] + 0.0196684 prot_A0A494BAP5 [cytoplasm] + 0.00772151 prot_B1AWC2 [cytoplasm] + 0.0273191 prot_P63082 [cytoplasm] + 0.165223 prot_Q920R6 [cytoplasm] → ADP [cytoplasm] + H+ [lysosome] + Orthophosphate [cytoplasm]. V-Type ATPase, H+ Transporting, Lysosomal, encoded by Atp6v0b and Atp6v0c and Atp6v0e and Atp6v0a4 and Atp6v0d2.
- ATP [cytoplasm] + H2O [cytoplasm] + 1.58785 prot_A0A0A6YVU0 [cytoplasm] + 0.796705 prot_A0A0N4SVE1 [cytoplasm] + 1.47138 prot_A0A0N4SW07 [cytoplasm] + 0.349394 prot_A0A2I3BQD9 [cytoplasm] + 1.5814 prot_B0LAC8 [cytoplasm] + 1.06283 prot_B0V2H4 [cytoplasm] + 0.809787 prot_D3YZ23 [cytoplasm] + 2.76948 prot_P57746 [cytoplasm] → ADP [cytoplasm] + H+ [lysosome] + Orthophosphate [cytoplasm]. V-Type ATPase, H+ Transporting, Lysosomal, encoded by Atp6v1d and Atp6v1f and Atp6v1g2 and Atp6v1h and Atp6v1e1 and Atp6v1a and Atp6v1b2 and Atp6v1c1.
- ATP [cytoplasm] + H2O [cytoplasm] + 1.58785 prot_A0A0A6YVU0 [cytoplasm] + 0.796705 prot_A0A0N4SVE1 [cytoplasm] + 1.47138 prot_A0A0N4SW07 [cytoplasm] + 0.349394 prot_A0A2I3BQD9 [cytoplasm] + 1.5814 prot_B0LAC8 [cytoplasm] + 1.06283 prot_B0V2H4 [cytoplasm] + 0.809787 prot_D3YZ23 [cytoplasm] + 2.76948 prot_P57746 [cytoplasm] → ADP [cytoplasm] + H+ [lysosome] + Orthophosphate [cytoplasm]. V-Type ATPase, H+ Transporting, Lysosomal, encoded by Atp6v1d and Atp6v1f and Atp6v1g2 and Atp6v1e1 and Atp6v1c1 and Atp6v1a and Atp6v1h and Atp6v1b2.
- ATP [cytoplasm] + H2O [cytoplasm] + 1.58785 prot_A0A0A6YVU0 [cytoplasm] + 0.796705 prot_A0A0N4SVE1 [cytoplasm] + 1.47138 prot_A0A0N4SW07 [cytoplasm] + 0.349394 prot_A0A2I3BQD9 [cytoplasm] + 1.5814 prot_B0LAC8 [cytoplasm] + 0.809787 prot_D3YZ23 [cytoplasm] + 2.76948 prot_P57746 [cytoplasm] + 1.34222 prot_Q8BMC1 [cytoplasm] → ADP [cytoplasm] + H+ [lysosome] + Orthophosphate [cytoplasm]. V-Type ATPase, H+ Transporting, Lysosomal, encoded by Atp6v1d and Atp6v1f and Atp6v1g3 and Atp6v1e1 and Atp6v1c1 and Atp6v1a and Atp6v1h and Atp6v1b2.
- ATP [cytoplasm] + H2O [cytoplasm] + 0.271337 prot_A0A0A6YVU0 [cytoplasm] + 0.136144 prot_A0A0N4SVE1 [cytoplasm] + 0.0597058 prot_A0A2I3BQD9 [cytoplasm] + 0.270236 prot_B0LAC8 [cytoplasm] + 0.138379 prot_D3YZ23 [cytoplasm] + 0.473259 prot_P57746 [cytoplasm] + 0.229364 prot_Q8BMC1 [cytoplasm] + 0.43886 prot_Q9D593 [cytoplasm] → ADP [cytoplasm] + H+ [lysosome] + Orthophosphate [cytoplasm]. V-Type ATPase, H+ Transporting, Lysosomal, encoded by Atp6v1d and Atp6v1f and Atp6v1g3 and Atp6v1e2 and Atp6v1h and Atp6v1c1 and Atp6v1a and Atp6v1b2.
- ATP [cytoplasm] + H2O [cytoplasm] + 0.851869 prot_A0A0A6YVU0 [cytoplasm] + 0.427427 prot_A0A0N4SVE1 [cytoplasm] + 0.789386 prot_A0A0N4SW07 [cytoplasm] + 0.187448 prot_A0A2I3BQD9 [cytoplasm] + 0.848412 prot_B0LAC8 [cytoplasm] + 0.434445 prot_D3YZ23 [cytoplasm] + 1.48581 prot_P57746 [cytoplasm] + 0.718314 prot_Q3U7E0 [cytoplasm] → ADP [cytoplasm] + H+ [lysosome] + Orthophosphate [cytoplasm]. V-Type ATPase, H+ Transporting, Lysosomal, encoded by Atp6v1d and Atp6v1f and Atp6v1e1 and Atp6v1c1 and Atp6v1a and Atp6v1h and Atp6v1g1 and Atp6v1b2.
- ATP [cytoplasm] + H2O [cytoplasm] + 0.91529 prot_A0A0A6YVU0 [cytoplasm] + 0.459249 prot_A0A0N4SVE1 [cytoplasm] + 0.848156 prot_A0A0N4SW07 [cytoplasm] + 1.30735 prot_A0A0U1RNU9 [cytoplasm] + 0.201403 prot_A0A2I3BQD9 [cytoplasm] + 0.612651 prot_B0V2H4 [cytoplasm] + 0.46679 prot_D3YZ23 [cytoplasm] + 1.59643 prot_P57746 [cytoplasm] → ADP [cytoplasm] + H+ [lysosome] + Orthophosphate [cytoplasm]. V-Type ATPase, H+ Transporting, Lysosomal, encoded by Atp6v1d and Atp6v1f and Atp6v1g2 and Atp6v1b1 and Atp6v1h and Atp6v1e1 and Atp6v1c1 and Atp6v1a.
- ATP [cytoplasm] + H2O [cytoplasm] + 1.58785 prot_A0A0A6YVU0 [cytoplasm] + 0.796705 prot_A0A0N4SVE1 [cytoplasm] + 1.47138 prot_A0A0N4SW07 [cytoplasm] + 1.07034 prot_A0A1Y7VLG0 [cytoplasm] + 1.5814 prot_B0LAC8 [cytoplasm] + 0.809787 prot_D3YZ23 [cytoplasm] + 2.76948 prot_P57746 [cytoplasm] + 1.34222 prot_Q8BMC1 [cytoplasm] → ADP [cytoplasm] + H+ [lysosome] + Orthophosphate [cytoplasm]. V-Type ATPase, H+ Transporting, Lysosomal, encoded by Atp6v1d and Atp6v1f and Atp6v1e1 and Atp6v1c2 and Atp6v1a and Atp6v1h and Atp6v1g3 and Atp6v1b2.
- ATP [cytoplasm] + H2O [cytoplasm] + 0.851869 prot_A0A0A6YVU0 [cytoplasm] + 0.427427 prot_A0A0N4SVE1 [cytoplasm] + 0.789386 prot_A0A0N4SW07 [cytoplasm] + 0.574232 prot_A0A1Y7VLG0 [cytoplasm] + 0.848412 prot_B0LAC8 [cytoplasm] + 0.434445 prot_D3YZ23 [cytoplasm] + 1.48581 prot_P57746 [cytoplasm] + 0.718314 prot_Q3U7E0 [cytoplasm] → ADP [cytoplasm] + H+ [lysosome] + Orthophosphate [cytoplasm]. V-Type ATPase, H+ Transporting, Lysosomal, encoded by Atp6v1d and Atp6v1h and Atp6v1f and Atp6v1e1 and Atp6v1c2 and Atp6v1a and Atp6v1g1 and Atp6v1b2.
- ATP [cytoplasm] + H2O [cytoplasm] + 0.271337 prot_A0A0A6YVU0 [cytoplasm] + 0.136144 prot_A0A0N4SVE1 [cytoplasm] + 0.387562 prot_A0A0U1RNU9 [cytoplasm] + 0.0597058 prot_A0A2I3BQD9 [cytoplasm] + 0.138379 prot_D3YZ23 [cytoplasm] + 0.473259 prot_P57746 [cytoplasm] + 0.229364 prot_Q8BMC1 [cytoplasm] + 0.43886 prot_Q9D593 [cytoplasm] → ADP [cytoplasm] + H+ [lysosome] + Orthophosphate [cytoplasm]. V-Type ATPase, H+ Transporting, Lysosomal, encoded by Atp6v1d and Atp6v1f and Atp6v1g3 and Atp6v1b1 and Atp6v1e2 and Atp6v1h and Atp6v1a and Atp6v1c1.
- ATP [cytoplasm] + H2O [cytoplasm] + 0.91529 prot_A0A0A6YVU0 [cytoplasm] + 0.459249 prot_A0A0N4SVE1 [cytoplasm] + 0.848156 prot_A0A0N4SW07 [cytoplasm] + 1.30735 prot_A0A0U1RNU9 [cytoplasm] + 0.201403 prot_A0A2I3BQD9 [cytoplasm] + 0.46679 prot_D3YZ23 [cytoplasm] + 1.59643 prot_P57746 [cytoplasm] + 0.773706 prot_Q8BMC1 [cytoplasm] → ADP [cytoplasm] + H+ [lysosome] + Orthophosphate [cytoplasm]. V-Type ATPase, H+ Transporting, Lysosomal, encoded by Atp6v1d and Atp6v1f and Atp6v1h and Atp6v1g3 and Atp6v1e1 and Atp6v1b1 and Atp6v1a and Atp6v1c1.
- ATP [cytoplasm] + H2O [cytoplasm] + 0.00308999 prot_A0A0A0MQI2 [cytoplasm] + 0.0196684 prot_A0A494BAP5 [cytoplasm] + 0.0134366 prot_D6RFN1 [cytoplasm] + 0.0273191 prot_P63082 [cytoplasm] + 0.0696647 prot_Q921S5 [cytoplasm] → ADP [cytoplasm] + H+ [lysosome] + Orthophosphate [cytoplasm]. V-Type ATPase, H+ Transporting, Lysosomal, encoded by Atp6v0b and Atp6v0c and Atp6v0e and Tcirg1 and Atp6v0d1.
- ATP [cytoplasm] + H2O [cytoplasm] + 1.58785 prot_A0A0A6YVU0 [cytoplasm] + 0.796705 prot_A0A0N4SVE1 [cytoplasm] + 1.47138 prot_A0A0N4SW07 [cytoplasm] + 0.349394 prot_A0A2I3BQD9 [cytoplasm] + 1.5814 prot_B0LAC8 [cytoplasm] + 0.809787 prot_D3YZ23 [cytoplasm] + 2.76948 prot_P57746 [cytoplasm] + 1.34222 prot_Q8BMC1 [cytoplasm] → ADP [cytoplasm] + H+ [lysosome] + Orthophosphate [cytoplasm]. V-Type ATPase, H+ Transporting, Lysosomal, encoded by Atp6v1d and Atp6v1f and Atp6v1h and Atp6v1e1 and Atp6v1a and Atp6v1g3 and Atp6v1c1 and Atp6v1b2.
- ATP [cytoplasm] + H2O [cytoplasm] + 0.271337 prot_A0A0A6YVU0 [cytoplasm] + 0.136144 prot_A0A0N4SVE1 [cytoplasm] + 0.0597058 prot_A0A2I3BQD9 [cytoplasm] + 0.270236 prot_B0LAC8 [cytoplasm] + 0.138379 prot_D3YZ23 [cytoplasm] + 0.473259 prot_P57746 [cytoplasm] + 0.228797 prot_Q3U7E0 [cytoplasm] + 0.43886 prot_Q9D593 [cytoplasm] → ADP [cytoplasm] + H+ [lysosome] + Orthophosphate [cytoplasm]. V-Type ATPase, H+ Transporting, Lysosomal, encoded by Atp6v1d and Atp6v1f and Atp6v1a and Atp6v1e2 and Atp6v1h and Atp6v1g1 and Atp6v1c1 and Atp6v1b2.
- ATP [cytoplasm] + H2O [cytoplasm] + 0.271337 prot_A0A0A6YVU0 [cytoplasm] + 0.136144 prot_A0A0N4SVE1 [cytoplasm] + 0.387562 prot_A0A0U1RNU9 [cytoplasm] + 0.0597058 prot_A0A2I3BQD9 [cytoplasm] + 0.18162 prot_B0V2H4 [cytoplasm] + 0.138379 prot_D3YZ23 [cytoplasm] + 0.473259 prot_P57746 [cytoplasm] + 0.43886 prot_Q9D593 [cytoplasm] → ADP [cytoplasm] + H+ [lysosome] + Orthophosphate [cytoplasm]. V-Type ATPase, H+ Transporting, Lysosomal, encoded by Atp6v1d and Atp6v1f and Atp6v1g2 and Atp6v1b1 and Atp6v1e2 and Atp6v1h and Atp6v1c1 and Atp6v1a.
- ATP [cytoplasm] + H2O [cytoplasm] + 0.91529 prot_A0A0A6YVU0 [cytoplasm] + 0.459249 prot_A0A0N4SVE1 [cytoplasm] + 0.848156 prot_A0A0N4SW07 [cytoplasm] + 1.30735 prot_A0A0U1RNU9 [cytoplasm] + 0.201403 prot_A0A2I3BQD9 [cytoplasm] + 0.46679 prot_D3YZ23 [cytoplasm] + 1.59643 prot_P57746 [cytoplasm] + 0.773706 prot_Q8BMC1 [cytoplasm] → ADP [cytoplasm] + H+ [lysosome] + Orthophosphate [cytoplasm]. V-Type ATPase, H+ Transporting, Lysosomal, encoded by Atp6v1d and Atp6v1f and Atp6v1h and Atp6v1g3 and Atp6v1e1 and Atp6v1c1 and Atp6v1b1 and Atp6v1a.
- ATP [cytoplasm] + H2O [cytoplasm] + 1.58785 prot_A0A0A6YVU0 [cytoplasm] + 0.796705 prot_A0A0N4SVE1 [cytoplasm] + 1.47138 prot_A0A0N4SW07 [cytoplasm] + 1.07034 prot_A0A1Y7VLG0 [cytoplasm] + 1.5814 prot_B0LAC8 [cytoplasm] + 1.06283 prot_B0V2H4 [cytoplasm] + 0.809787 prot_D3YZ23 [cytoplasm] + 2.76948 prot_P57746 [cytoplasm] → ADP [cytoplasm] + H+ [lysosome] + Orthophosphate [cytoplasm]. V-Type ATPase, H+ Transporting, Lysosomal, encoded by Atp6v1d and Atp6v1h and Atp6v1f and Atp6v1e1 and Atp6v1c2 and Atp6v1g2 and Atp6v1a and Atp6v1b2.
- ATP [cytoplasm] + H2O [cytoplasm] + 0.271337 prot_A0A0A6YVU0 [cytoplasm] + 0.136144 prot_A0A0N4SVE1 [cytoplasm] + 0.182904 prot_A0A1Y7VLG0 [cytoplasm] + 0.270236 prot_B0LAC8 [cytoplasm] + 0.138379 prot_D3YZ23 [cytoplasm] + 0.473259 prot_P57746 [cytoplasm] + 0.228797 prot_Q3U7E0 [cytoplasm] + 0.43886 prot_Q9D593 [cytoplasm] → ADP [cytoplasm] + H+ [lysosome] + Orthophosphate [cytoplasm]. V-Type ATPase, H+ Transporting, Lysosomal, encoded by Atp6v1d and Atp6v1f and Atp6v1c2 and Atp6v1a and Atp6v1e2 and Atp6v1h and Atp6v1g1 and Atp6v1b2.
- ATP [cytoplasm] + H2O [cytoplasm] + 0.851869 prot_A0A0A6YVU0 [cytoplasm] + 0.427427 prot_A0A0N4SVE1 [cytoplasm] + 0.789386 prot_A0A0N4SW07 [cytoplasm] + 0.187448 prot_A0A2I3BQD9 [cytoplasm] + 0.848412 prot_B0LAC8 [cytoplasm] + 0.434445 prot_D3YZ23 [cytoplasm] + 1.48581 prot_P57746 [cytoplasm] + 0.718314 prot_Q3U7E0 [cytoplasm] → ADP [cytoplasm] + H+ [lysosome] + Orthophosphate [cytoplasm]. V-Type ATPase, H+ Transporting, Lysosomal, encoded by Atp6v1d and Atp6v1h and Atp6v1f and Atp6v1e1 and Atp6v1c1 and Atp6v1a and Atp6v1g1 and Atp6v1b2.
- ATP [cytoplasm] + H2O [cytoplasm] + 0.91529 prot_A0A0A6YVU0 [cytoplasm] + 0.459249 prot_A0A0N4SVE1 [cytoplasm] + 0.848156 prot_A0A0N4SW07 [cytoplasm] + 1.30735 prot_A0A0U1RNU9 [cytoplasm] + 0.201403 prot_A0A2I3BQD9 [cytoplasm] + 0.46679 prot_D3YZ23 [cytoplasm] + 1.59643 prot_P57746 [cytoplasm] + 0.773706 prot_Q8BMC1 [cytoplasm] → ADP [cytoplasm] + H+ [lysosome] + Orthophosphate [cytoplasm]. V-Type ATPase, H+ Transporting, Lysosomal, encoded by Atp6v1d and Atp6v1h and Atp6v1f and Atp6v1b1 and Atp6v1g3 and Atp6v1e1 and Atp6v1c1 and Atp6v1a.
- ATP [cytoplasm] + H2O [cytoplasm] + 0.271337 prot_A0A0A6YVU0 [cytoplasm] + 0.136144 prot_A0A0N4SVE1 [cytoplasm] + 0.387562 prot_A0A0U1RNU9 [cytoplasm] + 0.0597058 prot_A0A2I3BQD9 [cytoplasm] + 0.138379 prot_D3YZ23 [cytoplasm] + 0.473259 prot_P57746 [cytoplasm] + 0.228797 prot_Q3U7E0 [cytoplasm] + 0.43886 prot_Q9D593 [cytoplasm] → ADP [cytoplasm] + H+ [lysosome] + Orthophosphate [cytoplasm]. V-Type ATPase, H+ Transporting, Lysosomal, encoded by Atp6v1d and Atp6v1h and Atp6v1f and Atp6v1c1 and Atp6v1b1 and Atp6v1a and Atp6v1e2 and Atp6v1g1.
- ATP [cytoplasm] + H2O [cytoplasm] + 0.91529 prot_A0A0A6YVU0 [cytoplasm] + 0.459249 prot_A0A0N4SVE1 [cytoplasm] + 0.848156 prot_A0A0N4SW07 [cytoplasm] + 1.30735 prot_A0A0U1RNU9 [cytoplasm] + 0.616984 prot_A0A1Y7VLG0 [cytoplasm] + 0.46679 prot_D3YZ23 [cytoplasm] + 1.59643 prot_P57746 [cytoplasm] + 0.773706 prot_Q8BMC1 [cytoplasm] → ADP [cytoplasm] + H+ [lysosome] + Orthophosphate [cytoplasm]. V-Type ATPase, H+ Transporting, Lysosomal, encoded by Atp6v1d and Atp6v1f and Atp6v1e1 and Atp6v1c2 and Atp6v1b1 and Atp6v1a and Atp6v1h and Atp6v1g3.
- ATP [cytoplasm] + H2O [cytoplasm] + 0.00308999 prot_A0A0A0MQI2 [cytoplasm] + 0.0196684 prot_A0A494BAP5 [cytoplasm] + 0.00772151 prot_B1AWC2 [cytoplasm] + 0.0273191 prot_P63082 [cytoplasm] + 0.165223 prot_Q920R6 [cytoplasm] → ADP [cytoplasm] + H+ [lysosome] + Orthophosphate [cytoplasm]. V-Type ATPase, H+ Transporting, Lysosomal, encoded by Atp6v0b and Atp6v0c and Atp6v0e and Atp6v0d2 and Atp6v0a4.
- ATP [cytoplasm] + H2O [cytoplasm] + 0.271337 prot_A0A0A6YVU0 [cytoplasm] + 0.136144 prot_A0A0N4SVE1 [cytoplasm] + 0.387562 prot_A0A0U1RNU9 [cytoplasm] + 0.0597058 prot_A0A2I3BQD9 [cytoplasm] + 0.18162 prot_B0V2H4 [cytoplasm] + 0.138379 prot_D3YZ23 [cytoplasm] + 0.473259 prot_P57746 [cytoplasm] + 0.43886 prot_Q9D593 [cytoplasm] → ADP [cytoplasm] + H+ [lysosome] + Orthophosphate [cytoplasm]. V-Type ATPase, H+ Transporting, Lysosomal, encoded by Atp6v1d and Atp6v1h and Atp6v1f and Atp6v1g2 and Atp6v1b1 and Atp6v1e2 and Atp6v1a and Atp6v1c1.
- ATP [cytoplasm] + H2O [cytoplasm] + 0.271337 prot_A0A0A6YVU0 [cytoplasm] + 0.136144 prot_A0A0N4SVE1 [cytoplasm] + 0.387562 prot_A0A0U1RNU9 [cytoplasm] + 0.182904 prot_A0A1Y7VLG0 [cytoplasm] + 0.138379 prot_D3YZ23 [cytoplasm] + 0.473259 prot_P57746 [cytoplasm] + 0.228797 prot_Q3U7E0 [cytoplasm] + 0.43886 prot_Q9D593 [cytoplasm] → ADP [cytoplasm] + H+ [lysosome] + Orthophosphate [cytoplasm]. V-Type ATPase, H+ Transporting, Lysosomal, encoded by Atp6v1d and Atp6v1h and Atp6v1f and Atp6v1c2 and Atp6v1b1 and Atp6v1a and Atp6v1e2 and Atp6v1g1.
- ATP [cytoplasm] + H2O [cytoplasm] + 1.58785 prot_A0A0A6YVU0 [cytoplasm] + 0.796705 prot_A0A0N4SVE1 [cytoplasm] + 1.47138 prot_A0A0N4SW07 [cytoplasm] + 1.07034 prot_A0A1Y7VLG0 [cytoplasm] + 1.5814 prot_B0LAC8 [cytoplasm] + 0.809787 prot_D3YZ23 [cytoplasm] + 2.76948 prot_P57746 [cytoplasm] + 1.34222 prot_Q8BMC1 [cytoplasm] → ADP [cytoplasm] + H+ [lysosome] + Orthophosphate [cytoplasm]. V-Type ATPase, H+ Transporting, Lysosomal, encoded by Atp6v1d and Atp6v1f and Atp6v1h and Atp6v1e1 and Atp6v1c2 and Atp6v1a and Atp6v1g3 and Atp6v1b2.
- ATP [cytoplasm] + H2O [cytoplasm] + 0.271337 prot_A0A0A6YVU0 [cytoplasm] + 0.136144 prot_A0A0N4SVE1 [cytoplasm] + 0.182904 prot_A0A1Y7VLG0 [cytoplasm] + 0.270236 prot_B0LAC8 [cytoplasm] + 0.138379 prot_D3YZ23 [cytoplasm] + 0.473259 prot_P57746 [cytoplasm] + 0.229364 prot_Q8BMC1 [cytoplasm] + 0.43886 prot_Q9D593 [cytoplasm] → ADP [cytoplasm] + H+ [lysosome] + Orthophosphate [cytoplasm]. V-Type ATPase, H+ Transporting, Lysosomal, encoded by Atp6v1d and Atp6v1f and Atp6v1c2 and Atp6v1a and Atp6v1e2 and Atp6v1h and Atp6v1g3 and Atp6v1b2.
- ATP [cytoplasm] + H2O [cytoplasm] + 1.58785 prot_A0A0A6YVU0 [cytoplasm] + 0.796705 prot_A0A0N4SVE1 [cytoplasm] + 1.47138 prot_A0A0N4SW07 [cytoplasm] + 1.07034 prot_A0A1Y7VLG0 [cytoplasm] + 1.5814 prot_B0LAC8 [cytoplasm] + 1.06283 prot_B0V2H4 [cytoplasm] + 0.809787 prot_D3YZ23 [cytoplasm] + 2.76948 prot_P57746 [cytoplasm] → ADP [cytoplasm] + H+ [lysosome] + Orthophosphate [cytoplasm]. V-Type ATPase, H+ Transporting, Lysosomal, encoded by Atp6v1d and Atp6v1f and Atp6v1g2 and Atp6v1h and Atp6v1e1 and Atp6v1c2 and Atp6v1a and Atp6v1b2.
- ATP [cytoplasm] + H2O [cytoplasm] + 0.271337 prot_A0A0A6YVU0 [cytoplasm] + 0.136144 prot_A0A0N4SVE1 [cytoplasm] + 0.182904 prot_A0A1Y7VLG0 [cytoplasm] + 0.270236 prot_B0LAC8 [cytoplasm] + 0.138379 prot_D3YZ23 [cytoplasm] + 0.473259 prot_P57746 [cytoplasm] + 0.229364 prot_Q8BMC1 [cytoplasm] + 0.43886 prot_Q9D593 [cytoplasm] → ADP [cytoplasm] + H+ [lysosome] + Orthophosphate [cytoplasm]. V-Type ATPase, H+ Transporting, Lysosomal, encoded by Atp6v1d and Atp6v1f and Atp6v1g3 and Atp6v1c2 and Atp6v1a and Atp6v1e2 and Atp6v1h and Atp6v1b2.
- ATP [cytoplasm] + H2O [cytoplasm] + 1.58785 prot_A0A0A6YVU0 [cytoplasm] + 0.796705 prot_A0A0N4SVE1 [cytoplasm] + 1.47138 prot_A0A0N4SW07 [cytoplasm] + 0.349394 prot_A0A2I3BQD9 [cytoplasm] + 1.5814 prot_B0LAC8 [cytoplasm] + 0.809787 prot_D3YZ23 [cytoplasm] + 2.76948 prot_P57746 [cytoplasm] + 1.34222 prot_Q8BMC1 [cytoplasm] → ADP [cytoplasm] + H+ [lysosome] + Orthophosphate [cytoplasm]. V-Type ATPase, H+ Transporting, Lysosomal, encoded by Atp6v1d and Atp6v1f and Atp6v1e1 and Atp6v1c1 and Atp6v1a and Atp6v1h and Atp6v1g3 and Atp6v1b2.
- ATP [cytoplasm] + H2O [cytoplasm] + 0.271337 prot_A0A0A6YVU0 [cytoplasm] + 0.136144 prot_A0A0N4SVE1 [cytoplasm] + 0.387562 prot_A0A0U1RNU9 [cytoplasm] + 0.0597058 prot_A0A2I3BQD9 [cytoplasm] + 0.138379 prot_D3YZ23 [cytoplasm] + 0.473259 prot_P57746 [cytoplasm] + 0.229364 prot_Q8BMC1 [cytoplasm] + 0.43886 prot_Q9D593 [cytoplasm] → ADP [cytoplasm] + H+ [lysosome] + Orthophosphate [cytoplasm]. V-Type ATPase, H+ Transporting, Lysosomal, encoded by Atp6v1d and Atp6v1h and Atp6v1f and Atp6v1g3 and Atp6v1b1 and Atp6v1e2 and Atp6v1c1 and Atp6v1a.
- ATP [cytoplasm] + H2O [cytoplasm] + 0.271337 prot_A0A0A6YVU0 [cytoplasm] + 0.136144 prot_A0A0N4SVE1 [cytoplasm] + 0.387562 prot_A0A0U1RNU9 [cytoplasm] + 0.182904 prot_A0A1Y7VLG0 [cytoplasm] + 0.138379 prot_D3YZ23 [cytoplasm] + 0.473259 prot_P57746 [cytoplasm] + 0.228797 prot_Q3U7E0 [cytoplasm] + 0.43886 prot_Q9D593 [cytoplasm] → ADP [cytoplasm] + H+ [lysosome] + Orthophosphate [cytoplasm]. V-Type ATPase, H+ Transporting, Lysosomal, encoded by Atp6v1d and Atp6v1f and Atp6v1h and Atp6v1c2 and Atp6v1b1 and Atp6v1a and Atp6v1e2 and Atp6v1g1.
- ATP [cytoplasm] + H2O [cytoplasm] + 0.271337 prot_A0A0A6YVU0 [cytoplasm] + 0.136144 prot_A0A0N4SVE1 [cytoplasm] + 0.0597058 prot_A0A2I3BQD9 [cytoplasm] + 0.270236 prot_B0LAC8 [cytoplasm] + 0.138379 prot_D3YZ23 [cytoplasm] + 0.473259 prot_P57746 [cytoplasm] + 0.229364 prot_Q8BMC1 [cytoplasm] + 0.43886 prot_Q9D593 [cytoplasm] → ADP [cytoplasm] + H+ [lysosome] + Orthophosphate [cytoplasm]. V-Type ATPase, H+ Transporting, Lysosomal, encoded by Atp6v1d and Atp6v1h and Atp6v1f and Atp6v1e2 and Atp6v1g3 and Atp6v1a and Atp6v1b2 and Atp6v1c1.
- ATP [cytoplasm] + H2O [cytoplasm] + 0.00308999 prot_A0A0A0MQI2 [cytoplasm] + 0.0158751 prot_A0A0G2JG81 [cytoplasm] + 0.0196684 prot_A0A494BAP5 [cytoplasm] + 0.0273191 prot_P63082 [cytoplasm] + 0.0696647 prot_Q921S5 [cytoplasm] → ADP [cytoplasm] + H+ [lysosome] + Orthophosphate [cytoplasm]. V-Type ATPase, H+ Transporting, Lysosomal, encoded by Atp6v0b and Atp6v0c and Atp6v0e and Atp6v0d1 and Atp6v0a2.
- ATP [cytoplasm] + H2O [cytoplasm] + 0.271337 prot_A0A0A6YVU0 [cytoplasm] + 0.136144 prot_A0A0N4SVE1 [cytoplasm] + 0.182904 prot_A0A1Y7VLG0 [cytoplasm] + 0.270236 prot_B0LAC8 [cytoplasm] + 0.138379 prot_D3YZ23 [cytoplasm] + 0.473259 prot_P57746 [cytoplasm] + 0.229364 prot_Q8BMC1 [cytoplasm] + 0.43886 prot_Q9D593 [cytoplasm] → ADP [cytoplasm] + H+ [lysosome] + Orthophosphate [cytoplasm]. V-Type ATPase, H+ Transporting, Lysosomal, encoded by Atp6v1d and Atp6v1h and Atp6v1f and Atp6v1c2 and Atp6v1e2 and Atp6v1g3 and Atp6v1a and Atp6v1b2.
- ATP [cytoplasm] + H2O [cytoplasm] + 0.851869 prot_A0A0A6YVU0 [cytoplasm] + 0.427427 prot_A0A0N4SVE1 [cytoplasm] + 0.789386 prot_A0A0N4SW07 [cytoplasm] + 1.21676 prot_A0A0U1RNU9 [cytoplasm] + 0.187448 prot_A0A2I3BQD9 [cytoplasm] + 0.434445 prot_D3YZ23 [cytoplasm] + 1.48581 prot_P57746 [cytoplasm] + 0.718314 prot_Q3U7E0 [cytoplasm] → ADP [cytoplasm] + H+ [lysosome] + Orthophosphate [cytoplasm]. V-Type ATPase, H+ Transporting, Lysosomal, encoded by Atp6v1d and Atp6v1f and Atp6v1b1 and Atp6v1g1 and Atp6v1h and Atp6v1e1 and Atp6v1c1 and Atp6v1a.
- ATP [cytoplasm] + H2O [cytoplasm] + 0.851869 prot_A0A0A6YVU0 [cytoplasm] + 0.427427 prot_A0A0N4SVE1 [cytoplasm] + 0.789386 prot_A0A0N4SW07 [cytoplasm] + 1.21676 prot_A0A0U1RNU9 [cytoplasm] + 0.187448 prot_A0A2I3BQD9 [cytoplasm] + 0.434445 prot_D3YZ23 [cytoplasm] + 1.48581 prot_P57746 [cytoplasm] + 0.718314 prot_Q3U7E0 [cytoplasm] → ADP [cytoplasm] + H+ [lysosome] + Orthophosphate [cytoplasm]. V-Type ATPase, H+ Transporting, Lysosomal, encoded by Atp6v1d and Atp6v1h and Atp6v1f and Atp6v1e1 and Atp6v1c1 and Atp6v1b1 and Atp6v1a and Atp6v1g1.
- ATP [cytoplasm] + H2O [cytoplasm] + 0.271337 prot_A0A0A6YVU0 [cytoplasm] + 0.136144 prot_A0A0N4SVE1 [cytoplasm] + 0.387562 prot_A0A0U1RNU9 [cytoplasm] + 0.0597058 prot_A0A2I3BQD9 [cytoplasm] + 0.18162 prot_B0V2H4 [cytoplasm] + 0.138379 prot_D3YZ23 [cytoplasm] + 0.473259 prot_P57746 [cytoplasm] + 0.43886 prot_Q9D593 [cytoplasm] → ADP [cytoplasm] + H+ [lysosome] + Orthophosphate [cytoplasm]. V-Type ATPase, H+ Transporting, Lysosomal, encoded by Atp6v1d and Atp6v1f and Atp6v1g2 and Atp6v1b1 and Atp6v1a and Atp6v1e2 and Atp6v1h and Atp6v1c1.
- ATP [cytoplasm] + H2O [cytoplasm] + 0.91529 prot_A0A0A6YVU0 [cytoplasm] + 0.459249 prot_A0A0N4SVE1 [cytoplasm] + 0.848156 prot_A0A0N4SW07 [cytoplasm] + 1.30735 prot_A0A0U1RNU9 [cytoplasm] + 0.616984 prot_A0A1Y7VLG0 [cytoplasm] + 0.46679 prot_D3YZ23 [cytoplasm] + 1.59643 prot_P57746 [cytoplasm] + 0.773706 prot_Q8BMC1 [cytoplasm] → ADP [cytoplasm] + H+ [lysosome] + Orthophosphate [cytoplasm]. V-Type ATPase, H+ Transporting, Lysosomal, encoded by Atp6v1d and Atp6v1f and Atp6v1h and Atp6v1g3 and Atp6v1e1 and Atp6v1c2 and Atp6v1b1 and Atp6v1a.
- ATP [cytoplasm] + H2O [cytoplasm] + 0.851869 prot_A0A0A6YVU0 [cytoplasm] + 0.427427 prot_A0A0N4SVE1 [cytoplasm] + 0.789386 prot_A0A0N4SW07 [cytoplasm] + 1.21676 prot_A0A0U1RNU9 [cytoplasm] + 0.187448 prot_A0A2I3BQD9 [cytoplasm] + 0.434445 prot_D3YZ23 [cytoplasm] + 1.48581 prot_P57746 [cytoplasm] + 0.718314 prot_Q3U7E0 [cytoplasm] → ADP [cytoplasm] + H+ [lysosome] + Orthophosphate [cytoplasm]. V-Type ATPase, H+ Transporting, Lysosomal, encoded by Atp6v1d and Atp6v1f and Atp6v1b1 and Atp6v1g1 and Atp6v1h and Atp6v1e1 and Atp6v1a and Atp6v1c1.
- ATP [cytoplasm] + H2O [cytoplasm] + 0.851869 prot_A0A0A6YVU0 [cytoplasm] + 0.427427 prot_A0A0N4SVE1 [cytoplasm] + 0.789386 prot_A0A0N4SW07 [cytoplasm] + 0.187448 prot_A0A2I3BQD9 [cytoplasm] + 0.848412 prot_B0LAC8 [cytoplasm] + 0.434445 prot_D3YZ23 [cytoplasm] + 1.48581 prot_P57746 [cytoplasm] + 0.718314 prot_Q3U7E0 [cytoplasm] → ADP [cytoplasm] + H+ [lysosome] + Orthophosphate [cytoplasm]. V-Type ATPase, H+ Transporting, Lysosomal, encoded by Atp6v1d and Atp6v1f and Atp6v1g1 and Atp6v1h and Atp6v1e1 and Atp6v1a and Atp6v1b2 and Atp6v1c1.
- ATP [cytoplasm] + H2O [cytoplasm] + 0.851869 prot_A0A0A6YVU0 [cytoplasm] + 0.427427 prot_A0A0N4SVE1 [cytoplasm] + 0.789386 prot_A0A0N4SW07 [cytoplasm] + 1.21676 prot_A0A0U1RNU9 [cytoplasm] + 0.574232 prot_A0A1Y7VLG0 [cytoplasm] + 0.434445 prot_D3YZ23 [cytoplasm] + 1.48581 prot_P57746 [cytoplasm] + 0.718314 prot_Q3U7E0 [cytoplasm] → ADP [cytoplasm] + H+ [lysosome] + Orthophosphate [cytoplasm]. V-Type ATPase, H+ Transporting, Lysosomal, encoded by Atp6v1d and Atp6v1f and Atp6v1e1 and Atp6v1c2 and Atp6v1b1 and Atp6v1a and Atp6v1h and Atp6v1g1.

Subsystem: Transport, lysosomal